One subsystem of AGORA2 Acinetobacter baumannii 48055, a genome-scale metabolic model of Acinetobacter baumannii 48055, version 2.01: 34 reactions and 18 genes.

1. Ethanolamine ammonia-lyase, EC 4.3.1.7
   Ethanolamine → Acetaldehyde + Ammonium  (cytosol)
   Genes: H670_RS0100010 or H670_RS0100015

2. glucosamine-1-phosphate N-acetyltransferase, EC 2.3.1.157
   Acetyl-CoA + D-Glucosamine 1-phosphate → N-Acetyl-D-glucosamine 1-phosphate + CoA + H+  (cytosol)
   Genes: 1293574.3.1143_5_4.peg

3. glutamine synthetase (uaaAgld), EC 6.3.1.2
   ATP + Ammonium + Undecaprenyl-diphospho-N-acetylmuramoyl-(N-acetylglucosamine)-L-alanyl-D-glutamyl-L-lysyl-D-alanyl-D-alanine → ADP + H+ + phosphate + Undecaprenyl-diphospho-N-acetylmuramoyl-(N-acetylglucosamine)-L-alanyl-D-glutaminyl-L-lysyl-D-alanyl-D-alanine  (cytosol)
   Genes: H670_RS0103615

4. 3-hydroxybutyryl-CoA dehydrogenase, EC 1.1.1.157
   3-hydroxyadipyl-CoA + NAD+ → 2 H+ + NADH + 3-Oxoadipyl-CoA  (cytosol)

5. Hexadecanoyl(palmitoyl)-glycerol-3-phosphate O-acyltransferase
   Glycerol 3-phosphate + fa6coa,Iso-C16:0 CoA Isohexadecanoyl-CoA ⇌ 1-hexadecanoyl-sn-glycerol 3-phosphate + CoA  (cytosol)
   Genes: H670_RS0107375

6. phosphoglucosamine mutase, EC 5.4.2.10
   D-Glucosamine 1-phosphate ⇌ D-Glucosamine 6-phosphate  (cytosol)
   Genes: 1293574.3.1219_3.peg

7. Polyglycerol-phosphate alpha-glucosyltransferase
   Prenol-45n teichoic acid + 45 UDPglucose ⇌ 45 H+ + Prenol-45n teichoic acid-glucose substituted + 45 UDP  (cytosol)
   Genes: H670_RS0119910

8. Stearoyl-glycerol-3-phosphate O-acyltransferase
   Glycerol 3-phosphate + Stearoyl-CoA (n-C18:0CoA) → 1-octadecanoyl-sn-glycerol 3-phosphate + CoA  (cytosol)
   Genes: H670_RS0107375

9. Tetradecanoyl-CoA(myristoyl)-glycerol-3-phosphate O-acyltransferase
   Glycerol 3-phosphate + Tetradecanoyl-CoA (n-C14:0CoA) ⇌ 1-tetradecanoyl-sn-glycerol 3-phosphate + CoA  (cytosol)
   Genes: H670_RS0107375

10. DTDP-4-Dehydrorhamnose 3, 5-Epimerase, EC 5.1.3.13
   dTDP-4-dehydro-6-deoxy-alpha-D-glucose(2-) → dTDP-4-dehydro-6-deoxy-L-mannose(2-)  (cytosol)

11. Myristoyl-lipoteichoic acid synthesis n=24 linked glucose substituted
   Myristoyllipoteichoic acid (n=24), linked, unsubstituted + 24 UDPglucose ⇌ 24 H+ + Myristoyllipoteichoic acid (n=24), linked, glucose substituted + 24 UDP  (cytosol)
   Genes: H670_RS0119910

12. Palmitoyl-lipoteichoic acid synthesis n=24 linked glucose substituted
   Palmitoyllipoteichoic acid (n=24), linked, unsubstituted + 24 UDPglucose ⇌ 24 H+ + Palmitoyllipoteichoic acid (n=24), linked, glucose substituted + 24 UDP  (cytosol)
   Genes: H670_RS0119910

13. Stearoyl-lipoteichoic acsd synthesis n=24 linked glucose substituted
   Stearoyllipoteichoic acid (n=24), linked, unsubstituted + 24 UDPglucose ⇌ 24 H+ + Stearoyllipoteichoic acid (n=24), linked, glucose substituted + 24 UDP  (cytosol)
   Genes: H670_RS0119910

14. Anteisopentadecanoyl-lipoteichoic acid synthesis n=24 linked glucose substituted
   Anteisopentadecanoyllipoteichoic acid (n=24), linked, unsubstituted + 24 UDPglucose ⇌ Anteisopentadecanoyllipoteichoic acid (n=24), linked, glucose substituted + 24 H+ + 24 UDP  (cytosol)
   Genes: H670_RS0119910

15. Anteisoheptadecanoyl-lipoteichoic acid synthesis n=24 linked glucose substituted
   Anteisoheptadecanoyllipoteichoic acid (n=24), linked, unsubstituted + 24 UDPglucose ⇌ Anteisoheptadecanoyllipoteichoic acid (n=24), linked, glucose substituted + 24 H+ + 24 UDP  (cytosol)
   Genes: H670_RS0119910

16. Isotetradecanoyl-lipoteichoic acid synthesis n=24 linked glucose substituted
   Isotetradecanoyllipoteichoic acid (n=24), linked, unsubstituted + 24 UDPglucose ⇌ 24 H+ + Isotetradecanoyllipoteichoic acid (n=24), linked, glucose substituted + 24 UDP  (cytosol)
   Genes: H670_RS0119910

17. Isopentadecanoyl-lipoteichoic acid synthesis n=24 linked glucose substituted
   Isopentadecanoyllipoteichoic acid (n=24), linked, unsubstituted + 24 UDPglucose ⇌ 24 H+ + Isopentadecanoyllipoteichoic acid (n=24), linked, glucose substituted + 24 UDP  (cytosol)
   Genes: H670_RS0119910

18. Isohexadecanoyl-lipoteichoic acid synthesis n=24 linked glucose substituted
   Isohexadecanoyllipoteichoic acid (n=24), linked, unsubstituted + 24 UDPglucose ⇌ 24 H+ + Isohexadecanoyllipoteichoic acid (n=24), linked, glucose substituted + 24 UDP  (cytosol)
   Genes: H670_RS0119910

19. Isoheptadecanoyl-lipoteichoic acid synthesis n=24 linked glucose substituted
   Isoheptadecanoyllipoteichoic acid (n=24), linked, unsubstituted + 24 UDPglucose ⇌ 24 H+ + Isoheptadecanoyllipoteichoic acid (n=24), linked, glucose substituted + 24 UDP  (cytosol)
   Genes: H670_RS0119910

20. UDP-N-acetylenolpyruvoylglucosamine reductase, EC 1.1.1.158
   H+ + NADPH + UDP-N-acetyl-3-O-(1-carboxyvinyl)-D-glucosamine → NADP+ + UDP-N-acetylmuramate  (cytosol)
   Genes: H670_RS0108730

21. UDP-N-acetylmuramoyl-L-alanine synthetase, EC 6.3.2.8
   L-alanine + ATP + UDP-N-acetylmuramate → ADP + H+ + phosphate + UDP-N-acetylmuramoyl-L-alanine  (cytosol)
   Genes: H670_RS0106120

22. UDP-N-acetylmuramoyl-L-alanyl-D-glutamate synthetase, EC 6.3.2.9
   ATP + D-Glutamate + UDP-N-acetylmuramoyl-L-alanine → ADP + H+ + phosphate + UDP-N-acetylmuramoyl-L-alanyl-D-glutamate  (cytosol)
   Genes: H670_RS0115760

23. UDP-N-acetylmuramoyl-L-alanyl-D-glutamyl-meso-2,6-diaminopimelate synthetase, EC 6.3.2.13
   meso-2,6-Diaminoheptanedioate + ATP + UDP-N-acetylmuramoyl-L-alanyl-D-glutamate → ADP + H+ + phosphate + UDP-N-acetylmuramoyl-L-alanyl-D-gamma-glutamyl-meso-2,6-diaminopimelate  (cytosol)
   Genes: H670_RS0106830

24. UDP-N-acetylmuramoyl-L-alanyl-D-glutamyl-meso-2,6-diaminopimeloyl-D-alanyl-D-alanine synthetase, EC 6.3.2.15
   D-Alanyl-D-alanine + ATP + UDP-N-acetylmuramoyl-L-alanyl-D-gamma-glutamyl-meso-2,6-diaminopimelate → ADP + H+ + phosphate + UDP-N-acetylmuramoyl-L-alanyl-D-glutamyl-meso-2,6-diaminopimeloyl-D-alanyl-D-alanine  (cytosol)

25. phospho-N-acetylmuramoyl-pentapeptide-transferase (meso-2,6-diaminopimelate), EC 2.7.8.13
   Undecaprenyl phosphate + UDP-N-acetylmuramoyl-L-alanyl-D-glutamyl-meso-2,6-diaminopimeloyl-D-alanyl-D-alanine → Undecaprenyl-diphospho-N-acetylmuramoyl-L-alanyl-D-glutamyl-meso-2,6-diaminopimeloyl-D-alanyl-D-alanine + UMP  (cytosol)
   Genes: H670_RS0106840

26. UDP-N-acetylglucosamine-N-acetylmuramyl-(pentapeptide)pyrophosphoryl-undecaprenol N-acetylglucosamine transferase, EC 2.4.1.227
   UDP-N-acetyl-alpha-D-glucosamine(2-) + Undecaprenyl-diphospho-N-acetylmuramoyl-L-alanyl-D-glutamyl-meso-2,6-diaminopimeloyl-D-alanyl-D-alanine → H+ + Undecaprenyl-diphospho-N-acetylmuramoyl-(N-acetylglucosamine)-L-ala-D-glu-meso-2,6-diaminopimeloyl-D-ala-D-ala + UDP  (cytosol)
   Genes: H670_RS0106115

27. glutamine synthetase (uaagmda), EC 6.3.1.2
   ATP + Ammonium + Undecaprenyl-diphospho-N-acetylmuramoyl-(N-acetylglucosamine)-L-ala-D-glu-meso-2,6-diaminopimeloyl-D-ala-D-ala → ADP + H+ + phosphate + Undecaprenyl-diphospho-N-acetylmuramoyl-(N-acetylglucosamine)-L-alanyl-D-glutaminyl-meso-2,6-diaminopimeloyl-D-alanyl-D-alanine  (cytosol)
   Genes: H670_RS0103615

28. Peptidoglycan subunit synthesis
   Peptidoglycan polymer (n-1 subunits) + H+ + Undecaprenyl-diphospho-N-acetylmuramoyl-(N-acetylglucosamine)-L-ala-D-glu-meso-2,6-diaminopimeloyl-D-ala-D-ala → Peptidoglycan polymer (n subunits) + CO2 + Undecaprenyl diphosphate  (cytosol)
   Genes: H670_RS0106855 or H670_RS0103255

29. undecaprenyl-diphosphatase, EC 3.6.1.27
   H2O + Undecaprenyl diphosphate → H+ + phosphate + Undecaprenyl phosphate  (cytosol)
   Genes: H670_RS0111265

30. phospho-N-acetylmuramoyl-pentapeptide-transferase (gamma-glutamate), EC 2.7.8.13
   UDP-N-acetylmuramoyl-L-alanyl-gamma-D-glutamyl-L-lysyl-D-alanyl-D-alanine + Undecaprenyl phosphate → Undecaprenyl-diphospho-N-acetylmuramoyl-L-alanyl-gamma-D-glutamyl-L-lysyl-D-alanyl-D-alanine + UMP  (cytosol)
   Genes: H670_RS0106840

31. UDP-N-acetylglucosamine-N-acetylmuramyl-(pentapeptide)pyrophosphoryl-undecaprenol N-acetylglucosamine transferase, EC 2.4.1.227
   Undecaprenyl-diphospho-N-acetylmuramoyl-L-alanyl-gamma-D-glutamyl-L-lysyl-D-alanyl-D-alanine + UDP-N-acetyl-alpha-D-glucosamine(2-) → H+ + Undecaprenyl-diphospho-N-acetylmuramoyl-(N-acetylglucosamine)-L-alanyl-gamma-D-glutamyl-L-lysyl-D-alanyl-D-alanine + UDP  (cytosol)
   Genes: H670_RS0106115

32. glutamine synthetase (uaaGgla), EC 6.3.1.2
   ATP + Ammonium + Undecaprenyl-diphospho-N-acetylmuramoyl-(N-acetylglucosamine)-L-alanyl-gamma-D-glutamyl-L-lysyl-D-alanyl-D-alanine → ADP + H+ + phosphate + Undecaprenyl-diphospho-N-acetylmuramoyl-(N-acetylglucosamine)-L-alanyl-D-isoglutaminyl-L-lysyl-D-alanyl-D-alanine  (cytosol)
   Genes: H670_RS0103615

33. Undecaprenyl diphosphate synthase, EC 2.5.1.31
   Farnesyl diphosphate + 8 Isopentenyl diphosphate → 8 Diphosphate + Undecaprenyl diphosphate  (cytosol)
   Genes: H670_RS0108485

34. URFGTT, EC 2.1.1.-
   2-Octaprenyl-6-methoxy-1,4-benzoquinone + S-Adenosyl-L-methionine → 2-Octaprenyl-3-methyl-6-methoxy-1,4-benzoquinone + S-Adenosyl-L-homocysteine + H+  (cytosol)
   Genes: 1293574.3.856_13.peg

Genes: H670_RS0100010, H670_RS0100015, 1293574.3.1143_5_4.peg, H670_RS0103615, H670_RS0107375, H670_RS0106840, H670_RS0106855, H670_RS0103255, 1293574.3.1219_3.peg, H670_RS0119910, H670_RS0106830, H670_RS0106115, H670_RS0115760, H670_RS0106120, H670_RS0108730, H670_RS0111265, H670_RS0108485, 1293574.3.856_13.peg

Subsystem: Cell wall biosynthesis